bg11-EX_photon_e:478.046-treatment_9h_43.5Context_Model (extrevaro/e-merlin): Porphyrin and chlorophyll metabolism
Organism: an organism or community that the file does not name
16 reactions and 16 genes.
The model file names no subsystems; reactions are grouped by the subsystem or pathway that their identifiers have in BiGG, VMH, KEGG or MetaCyc, so a group may be only a fragment of its pathway.

- ATP C10H12N5O13P3 + H+ + Cob(I)yrinate a,c diamide -> Adenosyl cobyrinate diamide + Inorganic triphosphate in the cytosol. Cob(I)yrinic acid a,c-diamide adenosyltransferase (EC 2.5.1.17), encoded by SGL_RS08905.
- H+ + NADPH + Precorrin 6A -> NADP+ + Precorrin 6B in the cytosol. Precorrin-6A reductase (EC 1.3.1.54), encoded by SGL_RS02595.
- 2 S-Adenosyl-L-methionine + Precorrin 6B -> 2 H+ + CO2 + 2 S-Adenosyl-L-homocysteine + Precorrin 8 in the cytosol. Precorrin-6Y C5,15-methyltransferase (decarboxylating) (EC 2.1.1.132), encoded by SGL_RS07105 or SGL_RS15745.
- H2O + ATP C10H12N5O13P3 + Magnesium + Protoporphyrin <-> ADP C10H12N5O10P2 + 3 H+ + Phosphate + Magnesium protoporphyrin in the cytosol. Mg-protoporphyrin IX magnesium-lyase (EC 6.6.1.1), encoded by SGL_RS02940 and SGL_RS04275 and SGL_RS04915.
- S-Adenosyl-L-methionine + Magnesium protoporphyrin -> S-Adenosyl-L-homocysteine + Magnesium protoporphyrin monomethyl ester in the cytosol. S-adenosyl-L-methionine magnesium-protoporphyrin-IX O-methyltransferase (EC 2.1.1.11), encoded by SGL_RS16610.
- H2O + NADP+ + Magnesium protoporphyrin monomethyl ester -> H+ + NADPH + 13(1)-Hydroxy-magnesium-protoporphyrin IX 13-monomethyl ester in the cytosol. magnesium-protoporphyrin-IX 13-monomethyl ester,NADPH h2o oxidoreductase (hydroxylating), encoded by SGL_RS14820.
- NADP+ + 13(1)-Hydroxy-magnesium-protoporphyrin IX 13-monomethyl ester -> H+ + NADPH + 13(1)-Oxo-magnesium-protoporphyrin IX 13-monomethyl ester in the cytosol. Magnesium-protoporphyrin-IX 13-monomethyl ester,NADPH, encoded by SGL_RS14820.
- NADP+ + 13(1)-Oxo-magnesium-protoporphyrin IX 13-monomethyl ester -> H+ + NADPH + Divinylprotochlorophyllide in the cytosol. magnesium-protoporphyrin-IX 13-monomethyl ester,NADPH, encoded by SGL_RS14820.
- H+ + NADPH + Divinylprotochlorophyllide -> NADP+ + Protochlorophyllide in the cytosol. Divinyl protochlorophyllide a 8-vinyl-reductase (EC 1.3.1.75), encoded by SGL_RS12255.
- H+ + NADPH + Protochlorophyllide -> NADP+ + Chlorophyllide a in the cytosol. Protochlorophyllide oxidoreductase (EC 1.3.1.33), encoded by SGL_RS15440.
- H+ + Chlorophyllide a + Phytyl diphosphate -> Diphosphate + Chlorophyll a in the cytosol. Chlorophyll a synthase (EC 2.5.1.62), encoded by SGL_RS13885.
- S-Adenosyl-L-methionine + Dihydrosirohydrochlorin -> H+ + S-Adenosyl-L-homocysteine + Precorrin 3 A in the cytosol. Precorrin-2 C20-methyltransferase (EC 2.1.1.130), encoded by SGL_RS07635.
- H+ + 0.5 O2 + Precorrin 3 A -> Precorrin 3B in the cytosol. Precorrin 3A + Oxygen <=> Precorrin 3B, no gene assigned.
- S-Adenosyl-L-methionine + Precorrin 3B -> 3 H+ + S-Adenosyl-L-homocysteine + Precorrin 4 in the cytosol. Precorrin-3B C17-methyltransferase (EC 2.1.1.131), encoded by SGL_RS03425.
- S-Adenosyl-L-methionine + Precorrin 4 -> H+ + S-Adenosyl-L-homocysteine + Precorrin 5 in the cytosol. Precorrin-4 C11-methyltransferase (EC 2.1.1.133), encoded by SGL_RS02505.
- H2O + 2 ATP C10H12N5O13P3 + Reduced ferredoxin + 2 L-Glutamine + Hydrogenobyrinate -> 2 ADP C10H12N5O10P2 + H+ + Diphosphate + 2 L-Glutamate + Oxidized ferredoxin + Hydrogenobyrinate a,c diamide in the cytosol. Hydrogenobyrinate  <=> Hydrogenobyrinate a,c diamide, encoded by SGL_RS04180.